1550024.413 (emmamglass/ProbioticsAndWomensHealth): Ubiquinone and other terpenoid-quinone biosynthesis
Organism: Ruthenibacterium lactatiformans
14 reactions and 14 genes.
The model file names no subsystems; reactions are grouped by the subsystem or pathway that their identifiers have in BiGG, VMH, KEGG or MetaCyc, so a group may be only a fragment of its pathway.
The model names genes by KEGG entries, such as mdv:C5Q96_00430. These are probably homologs, not this organism's own genes.

1. Tyrosine Transaminase, EC 2.6.1.1, 2.6.1.5, 2.6.1.57
   2-Oxoglutarate + L-Tyrosine <-> L-Glutamate + p-hydroxyphenylpyruvate  (cytosol)
   Genes: mdv:C5Q96_00430 or fpla:A4U99_10655 or erz:ER308_13215 or pbs:Plabr_3956

2. 4-Hydroxyphenylpyruvate-Dioxygenase-Rxn.E, EC 1.13.11.27
   O2 + p-hydroxyphenylpyruvate -> Homogentisate + CO2  (cytosol)
   Genes: nre:BES08_23145

3. R05614, EC 2.1.1.64
   2-Octaprenyl-3-methyl-5-hydroxy-6-methoxy-1,4-benzoquinone + S-Adenosyl-L-methionine <-> Ubiquinone-8 + S-Adenosyl-homocysteine + 3 H+  (cytosol)
   Genes: gog:C1280_12740 or psab:PSAB_06520 or bjp:RN69_18040

4. S-Adenosyl-L-Methionine:3-(All-Trans-Octaprenyl)Benzene-1,2-Diol 2-O-Methyltransferase, EC 2.1.1.222
   2-Octaprenyl-6-hydroxyphenol + S-Adenosyl-L-methionine <-> 2-Octaprenyl-6-methoxyphenol + S-Adenosyl-homocysteine + H+  (cytosol)
   Genes: gog:C1280_12740 or psab:PSAB_06520 or bjp:RN69_18040

5. S-Adenosyl-L-Methionine:3-Polyprenylcatechol 1-O-Methyltransferase;, EC 2.1.1.-, 2.1.1.222
   3-Polyprenylcatechol + S-Adenosyl-L-methionine <-> 2-Polyprenyl-6-methoxyphenol + S-Adenosyl-homocysteine + H+  (cytosol)
   Genes: gog:C1280_12740 or psab:PSAB_06520 or bjp:RN69_18040

6. R08781, EC 2.1.1.114, 2.1.1.64
   2-Polyprenyl-3-methyl-5-hydroxy-6-methoxy-1,4-benzoquinone + S-Adenosyl-L-methionine <-> Q + S-Adenosyl-homocysteine  (cytosol)
   Genes: gog:C1280_12740 or psab:PSAB_06520 or bjp:RN69_18040

7. R08774, EC 2.1.1.201
   2-Polyprenyl-6-methoxy-1,4-benzoquinone + S-Adenosyl-L-methionine <-> 2-Polyprenyl-3-methyl-6-methoxy-1,4-benzoquinone + S-Adenosyl-homocysteine + H+  (cytosol)
   Genes: chd:Calhy_2327 or hea:HL652_14995

8. S-Adenosyl-L-Methione:Demethylmenaquinone Methyltransferase, EC 2.1.1.163
   2dmmq7 + S-Adenosyl-L-methionine <-> mql7 + S-Adenosyl-homocysteine + H+  (cytosol)
   Genes: chd:Calhy_2327 or hea:HL652_14995

9. S-adenosyl-L-methione:demethylmenaquinol methyltransferase, EC 2.1.1.163
   Demethylmenaquinol + S-Adenosyl-L-methionine <-> Menaquinol + S-Adenosyl-homocysteine + H+  (cytosol)
   Genes: chd:Calhy_2327 or hea:HL652_14995

10. Nadh:Menaquinone Oxidoreductase, EC 1.6.5.2
   NADH + H+ + mql7 <-> NAD + Menaquinol  (cytosol)
   Genes: tye:THEYE_A0331 or dwd:DSCW_49790 or dat:HRM2_16600

11. rxn03397_c, EC 2.1.1.201
   2-Octaprenyl-6-methoxy-1,4-benzoquinone + S-Adenosyl-L-methionine -> 2-Octaprenyl-3-methyl-6-methoxy-1,4-benzoquinone + S-Adenosyl-homocysteine + H+  (cytosol)
   Genes: chd:Calhy_2327 or hea:HL652_14995

12. rxn04674, EC 2.1.1.163
   Demethylphylloquinone + S-Adenosyl-L-methionine -> Vitamin K1 + S-Adenosyl-homocysteine + H+  (cytosol)
   Genes: chd:Calhy_2327 or hea:HL652_14995

13. R07502, EC 5.5.1.24
   2,3-Dimethyl-5-phytylquinol -> gamma-Tocopherol  (cytosol)
   Genes: csh:Closa_1049

14. R07503
   2-Methyl-6-phytylquinol -> delta-Tocopherol  (cytosol)
   Genes: csh:Closa_1049